Burkholderia.gladioli_11_model (LanCong07/maize): Fatty Acid Metabolism
Organism: Burkholderia gladioli
28 reactions and 3 genes.
The model file names no subsystems; reactions are grouped by the subsystem or pathway that their identifiers have in BiGG, VMH, KEGG or MetaCyc, so a group may be only a fragment of its pathway.

reaction | equation | compartment | EC | gene rule | PMID
2 4 dienoyl CoA reductase | 2 trans 4 cis decadienoyl CoA + H+ + NADPH => Trans-Dec-2-enoyl-CoA + NADP+ | cytosol | - | bin3_IDBA_re_assembly_contigs_fa_29 | -
Fatty acid  CoA ligase  Phenyl decanoate transport via vectoral Co A coupling | ATP [cytosol] + CoA [cytosol] + H+ [periplasm] + 10 Phenyldecanoic acid [periplasm] => AMP [cytosol] + H+ [cytosol] + Phenyl Decanoyl CoA Phe C100CoA [cytosol] + Diphosphate [cytosol] | several | - | - | -
Acyl CoA dehydrogenase  Phenyldecanoyl CoA | FAD + Phenyl Decanoyl CoA Phe C100CoA + 2 H+ <=> FADH2 + Phenyl deca 2 enoyl CoA | cytosol | - | bin3_IDBA_re_assembly_contigs_fa_17 | -
Fatty acid  CoA ligase  Phenyl nonanoate transport via vectoral Co A coupling | ATP [cytosol] + CoA [cytosol] + H+ [periplasm] + 9 Phenylnonanoic acid [periplasm] => AMP [cytosol] + H+ [cytosol] + Phenyl nonanoyl CoA Phe C90CoA [cytosol] + Diphosphate [cytosol] | several | - | - | -
Acyl CoA dehydrogenase  Phenylnonanoyl CoA | FAD + Phenyl nonanoyl CoA Phe C90CoA + 2 H+ <=> FADH2 + Phenyl nona 2 enoyl CoA | cytosol | - | bin3_IDBA_re_assembly_contigs_fa_17 | -
Acetyl CoA C acyltransferase  3 oxophenyldecanoyl CoA | 3 Oxophenyldecanoyl CoA + CoA => Acetyl-CoA + Phenyl Octanoyl CoA Phe C80CoA | cytosol | - | - | -
Fatty acid synthase  n C80   lumped reaction | Acetyl-CoA + 8 H+ + 3 Malonyl CoA + 6 NADPH => 3 CO2 + 4 CoA + 2 H2O + 6 NADP+ + Octanoate (n-C8:0) | cytosol | 2.3.1.85 | bin3_IDBA_re_assembly_contigs_fa_70 | -
Fatty acid synthase  n C100 | 3 H+ + Malonyl CoA + 2 NADPH + Octanoate (n-C8:0) => CO2 + CoA + Decanoate (n-C10:0) + H2O + 2 NADP+ | cytosol | 2.3.1.85 | bin3_IDBA_re_assembly_contigs_fa_70 | -
Fatty acid synthase  n C120 | Decanoate (n-C10:0) + 3 H+ + Malonyl CoA + 2 NADPH => CO2 + CoA + Dodecanoate (n-C12:0) + H2O + 2 NADP+ | cytosol | 2.3.1.85 | bin3_IDBA_re_assembly_contigs_fa_70 | -
Fatty acid synthase  n C140 | Dodecanoate (n-C12:0) + 3 H+ + Malonyl CoA + 2 NADPH => CO2 + CoA + H2O + 2 NADP+ + Tetradecanoate (n-C14:0) | cytosol | 2.3.1.85 | bin3_IDBA_re_assembly_contigs_fa_70 | -
Fatty acid synthase  n C160 | 3 H+ + Malonyl CoA + 2 NADPH + Tetradecanoate (n-C14:0) => CO2 + CoA + H2O + Hexadecanoate (n-C16:0) + 2 NADP+ | cytosol | 2.3.1.85 | bin3_IDBA_re_assembly_contigs_fa_70 | -
Fatty acid synthase  n C180 | 3 H+ + Hexadecanoate (n-C16:0) + Malonyl CoA + 2 NADPH => CO2 + CoA + H2O + 2 NADP+ + Octadecanoate (n-C18:0) | cytosol | 2.3.1.85 | bin3_IDBA_re_assembly_contigs_fa_70 | -
Fatty acid oxidation (octadecanoate) | ATP + 9 CoA + 8 FAD + 8 H2O + 8 NAD+ + Octadecanoate (n-C18:0) => 9 Acetyl-CoA + AMP + 8 FADH2 + 8 H+ + 8 NADH + Diphosphate | cytosol | - | - | -
Fatty acid synthase  n C181 | 4 H+ + Hexadecanoate (n-C16:0) + Malonyl CoA + 3 NADPH + O2 => CO2 + CoA + 3 H2O + 3 NADP+ + Octadecenoate (n-C18:1) | cytosol | - | bin3_IDBA_re_assembly_contigs_fa_70 | -
Fatty acid synthase  n C161 | 4 H+ + Malonyl CoA + 3 NADPH + O2 + Tetradecanoate (n-C14:0) => CO2 + CoA + 3 H2O + Hexadecenoate (n-C16:1) + 3 NADP+ | cytosol | - | bin3_IDBA_re_assembly_contigs_fa_70 | -
FAO11 | ATP + 8 CoA + 6 FAD + 7 H2O + Hexadecenoate (n-C16:1) + 7 NAD+ => 8 Acetyl-CoA + AMP + 6 FADH2 + 7 H+ + 7 NADH + Diphosphate | cytosol | - | - | -
Acyl CoA dehydrogenase  Phenyloctanoyl CoA | FAD + Phenyl Octanoyl CoA Phe C80CoA + 2 H+ <=> FADH2 + Phenyl octa 2 enoyl CoA | cytosol | - | bin3_IDBA_re_assembly_contigs_fa_17 | -
Acetyl CoA C acyltransferase  3 oxophenylnonanoyl CoA | 3 Oxophenylnonanoyl CoA + CoA => Acetyl-CoA + Phenyl Heptanoyl CoA Phe C70CoA | cytosol | - | - | -
Acyl CoA dehydrogenase  Phenylheptanoyl CoA | FAD + Phenyl Heptanoyl CoA Phe C70CoA + 2 H+ <=> FADH2 + Phenyl hepta 2 enoyl CoA | cytosol | - | bin3_IDBA_re_assembly_contigs_fa_17 | -
Acetyl CoA C acyltransferase  3 oxophenyloctanoyl CoA | 3 Oxophenyloctanoyl CoA + CoA => Acetyl-CoA + Phenyl Hexanoyl CoA Phe C160CoA | cytosol | - | - | -
Acyl CoA dehydrogenase  Phenylhexanoyl CoA | FAD + Phenyl Hexanoyl CoA Phe C160CoA + 2 H+ <=> FADH2 + Phenyl hexa 2 enoyl CoA | cytosol | - | bin3_IDBA_re_assembly_contigs_fa_17 | -
Acetyl CoA C acyltransferase  3 oxophenylheptanoyl CoA | 3 Oxophenylheptanoyl CoA + CoA => Acetyl-CoA + Phenyl Pentanoyl CoA Phe C50CoA | cytosol | - | - | -
Acyl CoA dehydrogenase  Phenylpentanoyl CoA | FAD + Phenyl Pentanoyl CoA Phe C50CoA + 2 H+ <=> FADH2 + Phenyl pent 2 enoyl CoA | cytosol | - | bin3_IDBA_re_assembly_contigs_fa_17 | -
Acetyl CoA C acyltransferase  3 oxophenylhexanoyl CoA | 3 Oxophenylhexanoyl CoA + CoA => Acetyl-CoA + 4 Phenyl butyryl CoA Phe C4CoA | cytosol | - | - | -
Acyl CoA dehydrogenase  Phenylbutyryl CoA | FAD + 4 Phenyl butyryl CoA Phe C4CoA + 2 H+ <=> FADH2 + 4 Phenyl but 2 enoyl CoA | cytosol | - | bin3_IDBA_re_assembly_contigs_fa_17 | -
Acetyl CoA C acyltransferase  3 oxophenylpentaoyl CoA | 3 Oxophenylpentanoyl CoA + CoA => Acetyl-CoA + 3 Phenyl propionyl CoA Phe C30 CoA | cytosol | - | - | -
Acyl CoA dehydrogenase  Phenylpropionyl CoA | FAD + 3 Phenyl propionyl CoA Phe C30 CoA + 2 H+ <=> Cinnamoyl CoA + FADH2 | cytosol | - | bin3_IDBA_re_assembly_contigs_fa_17 | -
Cinnamoyl CoA Hydrolase | Cinnamoyl CoA + H2O => Trans-Cinnamate + CoA + H+ | cytosol | - | - | -

Genes: bin3_IDBA_re_assembly_contigs_fa_29, bin3_IDBA_re_assembly_contigs_fa_17, bin3_IDBA_re_assembly_contigs_fa_70